Phenylalanine, tyrosine and tryptophan biosynthesis in Gardnerella vaginalis
Subsystem of 2702.152 (emmamglass/Gardnerella_Pangenome), a genome-scale metabolic model of Gardnerella vaginalis. It holds 12 reactions and 13 genes.
The model file names no subsystems; reactions are grouped by the subsystem or pathway that their identifiers have in BiGG, VMH, KEGG or MetaCyc, so a group may be only a fragment of its pathway.
Identifiers like gvh:HMPREF9231_1207 are KEGG genes, often of other species, which seem to stand in for this genome's matching genes.

1. Dahpsyn-Rxn.N, EC 2.5.1.54, 4.1.2.15
   Phosphoenolpyruvate + H2O + D-Erythrose4-phosphate => DAHP + Phosphate  (cytosol)
   Genes: gvh:HMPREF9231_1207 or gvg:HMPREF0421_20347

2. 3-Dehydroquinate-Synthase-Rxn.D, EC 4.2.3.4
   DAHP => 5-Dehydroquinate + Phosphate  (cytosol)
   Genes: gvg:HMPREF0421_21086

3. 3-DEHYDROQUINATE-DEHYDRATASE-RXN, EC 4.2.1.10
   5-Dehydroquinate <=> 3-Dehydroshikimate + H2O  (cytosol)
   Genes: gvh:HMPREF9231_0451

4. Shikimate 5-Dehydrogenase, EC 1.1.1.25, 1.1.1.282
   NADP + Shikimate <=> NADPH + H+ + 3-Dehydroshikimate  (cytosol)
   Genes: gvh:HMPREF9231_0799

5. L-Arogenate hydro-lyase (decarboxylating), EC 4.2.1.51, 4.2.1.91
   Pretyrosine + H+ => H2O + CO2 + L-Phenylalanine  (cytosol)
   Genes: bbay:A4V04_08065 or gvh:HMPREF9231_0415 or vbr:A6E01_16510

6. ATP:shikimate 3-phosphotransferase, EC 2.7.1.71
   Shikimate + ATP <=> ADP + H+ + 3-phosphoshikimate  (cytosol)
   Genes: gvg:HMPREF0421_21086

7. 3-Phosphoshikimate 1-Carboxyvinyltransferase, EC 2.5.1.19
   3-phosphoshikimate + Phosphoenolpyruvate => 5-O--1-Carboxyvinyl-3-phosphoshikimate + Phosphate  (cytosol)
   Genes: gvg:HMPREF0421_20573

8. Chorismate Synthase, EC 4.2.3.5
   5-O--1-Carboxyvinyl-3-phosphoshikimate => Phosphate + Chorismate  (cytosol)
   Genes: gvh:HMPREF9231_0449

9. Chorismate Mutase, EC 5.4.99.5
   Chorismate => Prephenate  (cytosol)
   Genes: gvh:HMPREF9231_0415 or gvh:HMPREF9231_1339

10. Prephenate Dehydratase, EC 4.2.1.51, 4.2.1.91
   Prephenate + H+ => Phenylpyruvate + H2O + CO2  (cytosol)
   Genes: bbay:A4V04_08065 or gvh:HMPREF9231_0415 or vbr:A6E01_16510

11. Prephenate Dehydrogenase, EC 1.3.1.12
   NAD + Prephenate => p-hydroxyphenylpyruvate + NADH + CO2  (cytosol)
   Genes: gvg:HMPREF0421_21121

12. ANPRT, EC 2.4.2.18
   Anthranilate + PRPP => N-5-phosphoribosyl-anthranilate + PPi + H+  (cytosol)
   Genes: daa:AKL17_1428